Metabolic pathways - Bradyrhizobium symbiodeficiens (part 5 of 10)
KEGG pathway bsym01100
Organism: Bradyrhizobium symbiodeficiens (Prokaryotes > Bacteria > Alphaproteobacteria > Bradyrhizobium)
Projected from a reference pathway through KEGG orthologs, so not all of it need apply to this organism.

[Phenylacetate degradation, phenylaxetate => acetyl-CoA/succinyl-CoA (module M00878, partly present)]
Step 8: (3S)-3-Hydroxyadipyl-CoA <=> 3-Oxoadipyl-CoA. (3S)-3-Hydroxyadipyl-CoA + NAD+ <=> 3-Oxoadipyl-CoA + NADH + H+ (R06941, EC 1.1.1.157, 1.1.1.35). Catalysed by 3-hydroxybutyryl-CoA dehydrogenase: CIT39_01160, CIT39_21610, CIT39_22285; 3-hydroxyacyl-CoA dehydrogenase / enoyl-CoA hydratase / 3-hydroxybutyryl-CoA epimerase: CIT39_00655, CIT39_05400.
Step 9: 3-Oxoadipyl-CoA <=> Succinyl-CoA. Reaction R00829. No gene is listed for this step.

[Pyrimidine deoxyribonucleotide biosynthesis, UDP => dTTP (module M00938, partly present)]
Step 1: UDP <=> dUDP. Reaction R02018 (CIT39_13115), as in step 7 of module M00053.
Step 2: dUDP <=> dUTP. Reaction R02331 (ndk), as in step 8 of module M00053.
Step 3: dUTP <=> dUMP. dUTP + H2O <=> dUMP + Diphosphate (R02100, EC 3.6.1.23). Catalysed by dUTP diphosphatase: dut (CIT39_30690).
Step 4: dUMP <=> dTMP. dUMP + 5,10-Methylenetetrahydrofolate <=> Dihydrofolate + dTMP (R02101, EC 2.1.1.45). Catalysed by thymidylate synthase: CIT39_23380.
Step 5: dTMP <=> dTDP. ATP + dTMP <=> ADP + dTDP (R02094, EC 2.7.4.9). Catalysed by dTMP kinase: tmk (CIT39_14445).
Step 6: dTDP <=> dTTP. ATP + dTDP <=> ADP + dTTP (R02093, EC 2.7.4.6). Catalysed by nucleoside-diphosphate kinase: ndk.

[NAD biosynthesis, tryptophan => quinolinate => NAD (module M00912, partly present)]
Step 1: L-Tryptophan <=> L-Formylkynurenine. L-Tryptophan + Oxygen <=> L-Formylkynurenine (R00678, EC 1.13.11.11). Catalysed by tryptophan 2,3-dioxygenase: kynA (CIT39_12670).
Step 2: L-Formylkynurenine <=> L-Kynurenine. L-Formylkynurenine + H2O <=> Formate + L-Kynurenine (R01959, EC 3.5.1.9). Catalysed by arylformamidase: CIT39_12665.
Step 3: L-Kynurenine <=> 3-Hydroxy-L-kynurenine. Reaction R01960. No gene is listed for this step.
Step 4: 3-Hydroxy-L-kynurenine <=> 3-Hydroxyanthranilate. 3-Hydroxy-L-kynurenine + H2O <=> 3-Hydroxyanthranilate + L-Alanine (R02668, EC 3.7.1.3). Catalysed by kynureninase: kynU (CIT39_12675).
Step 5: 3-Hydroxyanthranilate <=> 2-Amino-3-carboxymuconate semialdehyde. Reaction R02665. No gene is listed for this step.
Step 6: 2-Amino-3-carboxymuconate semialdehyde <=> Quinolinate. Quinolinate + H2O <=> 2-Amino-3-carboxymuconate semialdehyde (R04293). Non-enzymatic.
Step 7: Quinolinate <=> Nicotinate D-ribonucleotide. Reaction R03348 (nadC), as in step 3 of module M00115.
Step 8: Nicotinate D-ribonucleotide <=> Deamino-NAD+. Reaction R03005 (CIT39_32325), as in step 4 of module M00115.
Step 9: Deamino-NAD+ <=> NAD+. Reaction R00189 (CIT39_10965), as in step 5 of module M00115.

[Thiamine biosynthesis, prokaryotes, AIR (+ DXP/glycine) => TMP/TPP (module M00895, partly present)]
Step 1: Sulfur-carrier protein <=> Adenylyl-[sulfur-carrier protein]. Reaction R07459. No gene is listed for this step.
Step 2: Adenylyl-[sulfur-carrier protein] <=> Thiocarboxy-[sulfur-carrier protein]. Reaction R07461. No gene is listed for this step.
Step 3: New starting compound: Glycine <=> Iminoglycine. Glycine + Oxygen <=> Iminoglycine + Hydrogen peroxide (R07463, EC 1.4.3.19). Catalysed by glycine oxidase: CIT39_24110.
Step 4: 1-Deoxy-D-xylulose 5-phosphate + Iminoglycine + Thiocarboxy-[sulfur-carrier protein] <=> 2-[(2R,5Z)-2-Carboxy-4-methylthiazol-5(2H)-ylidene]ethyl phosphate. 1-Deoxy-D-xylulose 5-phosphate + Iminoglycine + Thiocarboxy-[sulfur-carrier protein] <=> 2-[(2R,5Z)-2-Carboxy-4-methylthiazol-5(2H)-ylidene]ethyl phosphate + Sulfur-carrier protein + 2 H2O (R10247, EC 2.8.1.10). Catalysed by thiazole synthase: CIT39_24120.
Step 5: 2-[(2R,5Z)-2-Carboxy-4-methylthiazol-5(2H)-ylidene]ethyl phosphate <=> 2-(2-Carboxy-4-methylthiazol-5-yl)ethyl phosphate. Reaction R09977. No gene is listed for this step.
Step 6: New starting compound: Aminoimidazole ribotide <=> 4-Amino-2-methyl-5-(phosphooxymethyl)pyrimidine. Aminoimidazole ribotide + S-Adenosyl-L-methionine <=> 4-Amino-2-methyl-5-(phosphooxymethyl)pyrimidine + 5'-Deoxyadenosine + L-Methionine + Formate + CO (R03472, EC 4.1.99.17). Catalysed by phosphomethylpyrimidine synthase: thiC (CIT39_24130).
Step 7: 4-Amino-2-methyl-5-(phosphooxymethyl)pyrimidine <=> 4-Amino-5-hydroxymethyl-2-methylpyrimidine diphosphate. ATP + 4-Amino-2-methyl-5-(phosphooxymethyl)pyrimidine <=> ADP + 4-Amino-5-hydroxymethyl-2-methylpyrimidine diphosphate (R04509, EC 2.7.4.7). Catalysed by hydroxymethylpyrimidine/phosphomethylpyrimidine kinase: thiD (CIT39_20805).
Step 8: 4-Amino-5-hydroxymethyl-2-methylpyrimidine diphosphate + 2-(2-Carboxy-4-methylthiazol-5-yl)ethyl phosphate <=> Thiamin monophosphate. 4-Amino-5-hydroxymethyl-2-methylpyrimidine diphosphate + 2-(2-Carboxy-4-methylthiazol-5-yl)ethyl phosphate <=> Thiamin monophosphate + Diphosphate + CO2 (R10712, EC 2.5.1.3). Catalysed by thiamine-phosphate pyrophosphorylase: CIT39_24125, CIT39_26460.
Step 9: Thiamin monophosphate <=> Thiamin diphosphate. ATP + Thiamin monophosphate <=> ADP + Thiamin diphosphate (R00617, EC 2.7.4.16). Catalysed by thiamine-monophosphate kinase: thiL (CIT39_16705).

[Tyrosine degradation, tyrosine => homogentisate (module M00044, partly present)]
Step 1: L-Tyrosine <=> 3-(4-Hydroxyphenyl)pyruvate. L-Tyrosine + 2-Oxoglutarate <=> 3-(4-Hydroxyphenyl)pyruvate + L-Glutamate (R00734, EC 2.6.1.1, 2.6.1.9). Catalysed by aspartate aminotransferase: CIT39_02765; histidinol-phosphate aminotransferase: hisC.
Step 2: 3-(4-Hydroxyphenyl)pyruvate <=> Homogentisate. 3-(4-Hydroxyphenyl)pyruvate + Oxygen <=> Homogentisate + CO2 (R02521, EC 1.13.11.27). Catalysed by 4-hydroxyphenylpyruvate dioxygenase: hppD (CIT39_32735).
Step 3: Homogentisate <=> 4-Maleylacetoacetate. Homogentisate + Oxygen <=> 4-Maleylacetoacetate (R02519, EC 1.13.11.5). Catalysed by homogentisate 1,2-dioxygenase: hmgA (CIT39_32715).
Step 4: 4-Maleylacetoacetate <=> 4-Fumarylacetoacetate (R03181, EC 5.2.1.2). Catalysed by maleylacetoacetate isomerase: maiA (CIT39_00325).
Step 5: 4-Fumarylacetoacetate <=> Acetoacetate + Fumarate. Acetoacetate + Fumarate <=> 4-Fumarylacetoacetate + H2O (R01364, EC 3.7.1.2). Catalysed by fumarylacetoacetase: fahA (CIT39_32720).

[Pyridoxal phosphate biosynthesis, erythrose-4P => pyridoxal-P (module M00124, partly present)]
Step 1: D-Erythrose 4-phosphate <=> 4-Phospho-D-erythronate. Reaction R01825. No gene is listed for this step.
Step 2: 4-Phospho-D-erythronate <=> 2-Oxo-3-hydroxy-4-phosphobutanoate. Reaction R04210. No gene is listed for this step.
Step 3: 2-Oxo-3-hydroxy-4-phosphobutanoate <=> O-Phospho-4-hydroxy-L-threonine. O-Phospho-4-hydroxy-L-threonine + 2-Oxoglutarate <=> 2-Oxo-3-hydroxy-4-phosphobutanoate + L-Glutamate (R05085, EC 2.6.1.52). Catalysed by phosphoserine aminotransferase: CIT39_02845.
Step 4: O-Phospho-4-hydroxy-L-threonine <=> 2-Amino-3-oxo-4-phosphonooxybutyrate. O-Phospho-4-hydroxy-L-threonine + NAD+ <=> 2-Amino-3-oxo-4-phosphonooxybutyrate + NADH + H+ (R05681, EC 1.1.1.262). Catalysed by 4-hydroxythreonine-4-phosphate dehydrogenase: pdxA (CIT39_12380), CIT39_13605.
Step 5: 2-Amino-3-oxo-4-phosphonooxybutyrate <=> 3-Amino-2-oxopropyl phosphate. 2-Amino-3-oxo-4-phosphonooxybutyrate <=> 3-Amino-2-oxopropyl phosphate + CO2 (R07406, EC 1.1.1.262). Catalysed by 4-hydroxythreonine-4-phosphate dehydrogenase: pdxA, CIT39_13605.
Step 6: 3-Amino-2-oxopropyl phosphate <=> Pyridoxine phosphate. 3-Amino-2-oxopropyl phosphate + 1-Deoxy-D-xylulose 5-phosphate <=> Pyridoxine phosphate + Orthophosphate + 2 H2O (R05838, EC 2.6.99.2). Catalysed by pyridoxine 5-phosphate synthase: CIT39_16935.
Step 7: Pyridoxine phosphate <=> Pyridoxal phosphate. Pyridoxine phosphate + Oxygen <=> Hydrogen peroxide + Pyridoxal phosphate (R00278, EC 1.4.3.5). Catalysed by pyridoxamine 5'-phosphate oxidase: pdxH (CIT39_06955).

[Denitrification, nitrate => nitrogen (module M00529, partly present)]
Step 1: Nitrate <=> Nitrite. Reaction R00798 (CIT39_07705, napA, CIT39_25465), as in step 1 of module M00531.
  Alternative to step 1: Nitrate <=> Nitrite. 2 Ferrocytochrome + Nitrate <=> 2 Ferricytochrome + Nitrite + H2O (R03071, EC 1.9.6.1). Catalysed by nitrate reductase (cytochrome): napA.
Step 2: Nitrite <=> Nitric oxide. Nitric oxide + H2O + Ferricytochrome c <=> Nitrite + Ferrocytochrome c + H+ (R00783, EC 1.7.2.1). Catalysed by nitrite reductase (NO-forming): nirK (CIT39_25720). Alternatively: Nitric oxide + H2O + Oxidized azurin <=> Nitrite + Reduced azurin + H+ (R00785, EC 1.7.2.1). Catalysed by nitrite reductase (NO-forming): nirK.
Step 3: Nitric oxide <=> Nitrous oxide. 2 Nitric oxide + 2 Ferrocytochrome c + 2 H+ <=> Nitrous oxide + 2 Ferricytochrome c + H2O (R00294, EC 1.7.2.5). Catalysed by nitric oxide reductase subunit C: CIT39_09650; nitric oxide reductase subunit B: CIT39_09655.
Step 4: Nitrous oxide <=> Nitrogen. Reaction R02804. No gene is listed for this step.

[Purine degradation, xanthine => urea (module M00546, partly present)]
Step 1: Xanthine <=> Urate. Reaction R02103 (CIT39_04050, CIT39_09510, CIT39_04045, CIT39_09515, CIT39_22600, CIT39_04040, CIT39_09520), as in step 7 of module M00958.
Step 2: Urate <=> 5-Hydroxyisourate. Urate + NADH + H+ + Oxygen <=> 5-Hydroxyisourate + NAD+ + H2O (R09514, EC 1.14.13.113). Catalysed by FAD-dependent urate hydroxylase: CIT39_09930.
Step 3: 5-Hydroxyisourate <=> 5-Hydroxy-2-oxo-4-ureido-2,5-dihydro-1H-imidazole-5-carboxylate. 5-Hydroxyisourate + H2O <=> 5-Hydroxy-2-oxo-4-ureido-2,5-dihydro-1H-imidazole-5-carboxylate (R06601, EC 3.5.2.17). Catalysed by 5-hydroxyisourate hydrolase: CIT39_10475.
Step 4: 5-Hydroxy-2-oxo-4-ureido-2,5-dihydro-1H-imidazole-5-carboxylate <=> (S)-Allantoin. 5-Hydroxy-2-oxo-4-ureido-2,5-dihydro-1H-imidazole-5-carboxylate <=> (S)-Allantoin + CO2 (R06604, EC 4.1.1.97). Catalysed by 2-oxo-4-hydroxy-4-carboxy-5-ureidoimidazoline decarboxylase: uraD (CIT39_21955).
Step 5: (S)-Allantoin <=> Allantoate. (S)-Allantoin + H2O <=> Allantoate (R02425, EC 3.5.2.5). Catalysed by allantoinase: puuE (CIT39_21960).
Step 6: Allantoate <=> Urea. Reaction R02422. No gene is listed for this step.

[UDP-MurNAc biosynthesis, Fru-6P => UDP-MurNAc (module M00995, partly present)]
Step 1: D-Fructose 6-phosphate <=> D-Glucosamine 6-phosphate. L-Glutamine + D-Fructose 6-phosphate <=> L-Glutamate + D-Glucosamine 6-phosphate (R00768, EC 2.6.1.16). Catalysed by glutamine---fructose-6-phosphate transaminase (isomerizing): glmS (CIT39_14905).
Step 2: D-Glucosamine 6-phosphate <=> alpha-D-Glucosamine 1-phosphate. alpha-D-Glucosamine 1-phosphate <=> D-Glucosamine 6-phosphate (R02060, EC 5.4.2.10). Catalysed by phosphoglucosamine mutase: glmM (CIT39_02810).
Step 3: alpha-D-Glucosamine 1-phosphate <=> N-Acetyl-alpha-D-glucosamine 1-phosphate. Reaction R05332. No gene is listed for this step.
Step 4: N-Acetyl-alpha-D-glucosamine 1-phosphate <=> UDP-N-acetyl-alpha-D-glucosamine. Reaction R00416. No gene is listed for this step.
Step 5: UDP-N-acetyl-alpha-D-glucosamine <=> UDP-N-acetyl-3-(1-carboxyvinyl)-D-glucosamine. Phosphoenolpyruvate + UDP-N-acetyl-alpha-D-glucosamine <=> UDP-N-acetyl-3-(1-carboxyvinyl)-D-glucosamine + Orthophosphate (R00660, EC 2.5.1.7). Catalysed by UDP-N-acetylglucosamine 1-carboxyvinyltransferase: murA (CIT39_30365).
Step 6: UDP-N-acetyl-3-(1-carboxyvinyl)-D-glucosamine <=> UDP-N-acetylmuramate. UDP-N-acetylmuramate + NAD+ <=> UDP-N-acetyl-3-(1-carboxyvinyl)-D-glucosamine + NADH + H+ (R03191, EC 1.3.1.98). Catalysed by UDP-N-acetylmuramate dehydrogenase: murB (CIT39_23810). Alternatively: UDP-N-acetylmuramate + NADP+ <=> UDP-N-acetyl-3-(1-carboxyvinyl)-D-glucosamine + NADPH + H+ (R03192, EC 1.3.1.98). Catalysed by UDP-N-acetylmuramate dehydrogenase: murB.

[Methylcitrate cycle (module M00982, partly present)]
Step 1: Oxaloacetate + Propanoyl-CoA <=> 2-Methylcitrate. Reaction R00931. No gene is listed for this step.
Step 2: 2-Methylcitrate <=> 2-Methyl-trans-aconitate. Reaction R11263. No gene is listed for this step.
Step 3: 2-Methyl-trans-aconitate <=> (Z)-But-2-ene-1,2,3-tricarboxylate. Reaction R11264. No gene is listed for this step.
Step 4: (Z)-But-2-ene-1,2,3-tricarboxylate <=> (2S,3R)-3-Hydroxybutane-1,2,3-tricarboxylate. (2S,3R)-3-Hydroxybutane-1,2,3-tricarboxylate <=> (Z)-But-2-ene-1,2,3-tricarboxylate + H2O (R04425, EC 4.2.1.99). Catalysed by aconitate hydratase A / 2-methylisocitrate dehydratase: acnA.
Step 5: (2S,3R)-3-Hydroxybutane-1,2,3-tricarboxylate <=> Succinate. (2S,3R)-3-Hydroxybutane-1,2,3-tricarboxylate <=> Pyruvate + Succinate (R00409, EC 4.1.3.30). Catalysed by isocitrate/methylisocitrate lyase: CIT39_05535.
Step 6: Succinate <=> Fumarate. Reaction R02164 (sdhA, CIT39_31880, sdhC, sdhD), as in step 8 of module M00009.
Step 7: Fumarate <=> (S)-Malate. Reaction R01082 (CIT39_20325, fumC), as in step 9 of module M00009.
Step 8: (S)-Malate <=> Oxaloacetate. Reaction R00342 (mdh), as in step 10 of module M00009.

[Pyrimidine degradation, uracil => beta-alanine, thymine => 3-aminoisobutanoate (module M00046, partly present)]
Step 1: Uracil <=> 5,6-Dihydrouracil. Reaction R00978 or R00977. No gene is listed for this step.
Step 2: 5,6-Dihydrouracil <=> 3-Ureidopropionate. 5,6-Dihydrouracil + H2O <=> 3-Ureidopropionate (R02269, EC 3.5.2.2). Catalysed by dihydropyrimidinase: hydA (CIT39_09915), hydA (CIT39_10535).
Step 3: 3-Ureidopropionate <=> beta-Alanine. 3-Ureidopropionate + H2O <=> beta-Alanine + CO2 + Ammonia (R00905, EC 3.5.1.6). Catalysed by beta-ureidopropionase / N-carbamoyl-L-amino-acid hydrolase: CIT39_08175, CIT39_22410.
Step 4: New starting compound: Thymine <=> (R)-5,6-Dihydrothymine. Reaction R01415 or R11026. No gene is listed for this step.
Step 5: (R)-5,6-Dihydrothymine <=> (R)-3-Ureidoisobutyrate. (R)-5,6-Dihydrothymine + H2O <=> (R)-3-Ureidoisobutyrate (R03055, EC 3.5.2.2). Catalysed by dihydropyrimidinase: hydA.
Step 6: (R)-3-Ureidoisobutyrate <=> (R)-3-Amino-2-methylpropanoate. (R)-3-Ureidoisobutyrate + H2O <=> (R)-3-Amino-2-methylpropanoate + CO2 + Ammonia (R04666, EC 3.5.1.6). Catalysed by beta-ureidopropionase / N-carbamoyl-L-amino-acid hydrolase: CIT39_08175, CIT39_22410.

[ADP-LDmanHep biosynthesis, sedoheptulose-7P => ADP-LDmanHep (module M00064, partly present)]
Step 1: Sedoheptulose 7-phosphate <=> D-glycero-beta-D-manno-Heptose 7-phosphate (R05645, EC 5.3.1.28). Catalysed by D-sedoheptulose 7-phosphate isomerase: CIT39_18445.
Step 2: D-glycero-beta-D-manno-Heptose 7-phosphate <=> D-glycero-beta-D-manno-Heptose 1,7-bisphosphate. ATP + D-glycero-beta-D-manno-Heptose 7-phosphate <=> ADP + D-glycero-beta-D-manno-Heptose 1,7-bisphosphate (R05646, EC 2.7.1.167). Catalysed by D-beta-D-heptose 7-phosphate kinase / D-beta-D-heptose 1-phosphate adenosyltransferase: rfaE1 (CIT39_20905).
Step 3: D-glycero-beta-D-manno-Heptose 1,7-bisphosphate <=> D-glycero-beta-D-manno-Heptose 1-phosphate. Reaction R05647. No gene is listed for this step.
Step 4: D-glycero-beta-D-manno-Heptose 1-phosphate <=> ADP-D-glycero-beta-D-manno-heptose. ATP + D-glycero-beta-D-manno-Heptose 1-phosphate <=> Diphosphate + ADP-D-glycero-beta-D-manno-heptose (R05644, EC 2.7.7.70). Catalysed by D-beta-D-heptose 7-phosphate kinase / D-beta-D-heptose 1-phosphate adenosyltransferase: rfaE1.
Step 5: ADP-D-glycero-beta-D-manno-heptose <=> ADP-L-glycero-beta-D-manno-heptose (R05176, EC 5.1.3.20). Catalysed by ADP-L-glycero-D-manno-heptose 6-epimerase: rfaD (CIT39_20910).

[Histidine degradation, histidine => N-formiminoglutamate => glutamate (module M00045, partly present)]
Step 1: L-Histidine <=> Urocanate. L-Histidine <=> Urocanate + Ammonia (R01168, EC 4.3.1.3). Catalysed by histidine ammonia-lyase: hutH (CIT39_22375).
Step 2: Urocanate <=> 4-Imidazolone-5-propanoate. 4-Imidazolone-5-propanoate <=> Urocanate + H2O (R02914, EC 4.2.1.49). Catalysed by urocanate hydratase: hutU (CIT39_22370).
Step 3: 4-Imidazolone-5-propanoate <=> N-Formimino-L-glutamate. 4-Imidazolone-5-propanoate + H2O <=> N-Formimino-L-glutamate (R02288, EC 3.5.2.7). Catalysed by imidazolonepropionase: hutI (CIT39_22380).
Step 4: N-Formimino-L-glutamate <=> N-Formyl-L-glutamate. N-Formimino-L-glutamate + H2O <=> N-Formyl-L-glutamate + Ammonia (R02286, EC 3.5.3.13). Catalysed by formimidoylglutamate deiminase: CIT39_22385.
Step 5: N-Formyl-L-glutamate <=> L-Glutamate. Reaction R00525. No gene is listed for this step.

[Galactonate degradation, De Ley-Doudoroff pathway, galactonate => glycerate-3P (module M00552, partly present)]
Step 1: D-Galactonate <=> 2-Dehydro-3-deoxy-D-galactonate. D-Galactonate <=> 2-Dehydro-3-deoxy-D-galactonate + H2O (R03033, EC 4.2.1.6). Catalysed by galactonate dehydratase: CIT39_17700.
Step 2: 2-Dehydro-3-deoxy-D-galactonate <=> 2-Dehydro-3-deoxy-6-phospho-D-galactonate. ATP + 2-Dehydro-3-deoxy-D-galactonate <=> ADP + 2-Dehydro-3-deoxy-6-phospho-D-galactonate (R03387, EC 2.7.1.58). Catalysed by 2-dehydro-3-deoxygalactonokinase: CIT39_03515.
Step 3: 2-Dehydro-3-deoxy-6-phospho-D-galactonate <=> D-Glyceraldehyde 3-phosphate. Reaction R01064. No gene is listed for this step.
Step 4: D-Glyceraldehyde 3-phosphate <=> 3-Phospho-D-glyceroyl phosphate. Reaction R01061 (gap), as in step 6 of module M00001.
Step 5: 3-Phospho-D-glyceroyl phosphate <=> 3-Phospho-D-glycerate. Reaction R01512 (CIT39_26445), as in step 7 of module M00001.

[Semi-phosphorylative Entner-Doudoroff pathway, gluconate => glycerate-3P (module M00308, partly present)]
Step 1: D-Gluconic acid <=> 2-Dehydro-3-deoxy-D-gluconate. Reaction R01538. No gene is listed for this step.
Step 2: 2-Dehydro-3-deoxy-D-gluconate <=> 2-Dehydro-3-deoxy-6-phospho-D-gluconate. ATP + 2-Dehydro-3-deoxy-D-gluconate <=> ADP + 2-Dehydro-3-deoxy-6-phospho-D-gluconate (R01541, EC 2.7.1.45). Catalysed by 2-dehydro-3-deoxygluconokinase: CIT39_11590.
Step 3: 2-Dehydro-3-deoxy-6-phospho-D-gluconate <=> D-Glyceraldehyde 3-phosphate + Pyruvate (R05605, EC 4.1.2.14). Catalysed by 2-dehydro-3-deoxyphosphogluconate aldolase / (4S)-4-hydroxy-2-oxoglutarate aldolase: eda (CIT39_11595).
Step 4: D-Glyceraldehyde 3-phosphate <=> 3-Phospho-D-glyceroyl phosphate. Reaction R01061 (gap), as in step 6 of module M00001.
Step 5: 3-Phospho-D-glyceroyl phosphate <=> 3-Phospho-D-glycerate. Reaction R01512 (CIT39_26445), as in step 7 of module M00001.

[Proline metabolism (module M00972, partly present)]
Step 1: L-Ornithine <=> L-Glutamate 5-semialdehyde. L-Ornithine + 2-Oxoglutarate <=> L-Glutamate 5-semialdehyde + L-Glutamate (R00667, EC 2.6.1.13). Catalysed by ornithine--oxo-acid transaminase: hpnO (CIT39_08680).
Step 2: L-Glutamate 5-semialdehyde <=> (S)-1-Pyrroline-5-carboxylate. L-Glutamate 5-semialdehyde <=> (S)-1-Pyrroline-5-carboxylate + H2O (R03314). Non-enzymatic.
Step 3: (S)-1-Pyrroline-5-carboxylate <=> L-Proline. L-Proline + NAD+ <=> (S)-1-Pyrroline-5-carboxylate + NADH + H+ (R01248, EC 1.5.1.2). Catalysed by pyrroline-5-carboxylate reductase: proC. Alternatively: Reaction R01251 (proC), as in step 4 of module M00015.
Step 4: L-Proline <=> (S)-1-Pyrroline-5-carboxylate. Reaction R01253 (putA), as in step 1 of module M00970.

[GABA (gamma-Aminobutyrate) shunt (module M00027, partly present)]
Step 1: L-Glutamate <=> 4-Aminobutanoate. Reaction R00261. No gene is listed for this step.
Step 2: 4-Aminobutanoate <=> Succinate semialdehyde. 4-Aminobutanoate + Pyruvate <=> Succinate semialdehyde + L-Alanine (R10178, EC 2.6.1.96). Catalysed by 4-aminobutyrate---pyruvate transaminase: CIT39_12555.
Step 3: Succinate semialdehyde <=> Succinate. Succinate semialdehyde + NAD+ + H2O <=> Succinate + NADH + H+ (R00713, EC 1.2.1.16). Catalysed by succinate-semialdehyde dehydrogenase / glutarate-semialdehyde dehydrogenase: CIT39_30425. Alternatively: Succinate semialdehyde + NADP+ + H2O <=> Succinate + NADPH + H+ (R00714, EC 1.2.1.16, 1.2.1.79). Catalysed by succinate-semialdehyde dehydrogenase / glutarate-semialdehyde dehydrogenase: CIT39_30425.

[Methionine degradation (module M00035, partly present)]
Step 1: L-Methionine <=> S-Adenosyl-L-methionine. Orthophosphate + Diphosphate + S-Adenosyl-L-methionine <=> ATP + L-Methionine + H2O (R00177, EC 2.5.1.6). Catalysed by S-adenosylmethionine synthetase: metK (CIT39_20980).
Step 2: S-Adenosyl-L-methionine <=> S-Adenosyl-L-homocysteine. S-Adenosyl-L-methionine + DNA cytosine <=> S-Adenosyl-L-homocysteine + 5-Methylcytosine in DNA (R04858, EC 2.1.1.37). Catalysed by DNA (cytosine-5)-methyltransferase 1: CIT39_15570.
Step 3: S-Adenosyl-L-homocysteine <=> L-Homocysteine. S-Adenosyl-L-homocysteine + H2O <=> Adenosine + L-Homocysteine (R00192, EC 3.13.2.1). Catalysed by adenosylhomocysteinase: ahcY (CIT39_20975).
Step 4: L-Serine + L-Homocysteine <=> L-Cystathionine. Reaction R01290. No gene is listed for this step.

[CMP-KDO biosynthesis, ribulose-5P => CMP-KDO (module M00063, partly present)]
Step 1: D-Ribulose 5-phosphate <=> D-Arabinose 5-phosphate. D-Arabinose 5-phosphate <=> D-Ribulose 5-phosphate (R01530, EC 5.3.1.13). Catalysed by arabinose-5-phosphate isomerase: CIT39_01655.
Step 2: D-Arabinose 5-phosphate <=> 3-Deoxy-D-manno-octulosonate 8-phosphate. 3-Deoxy-D-manno-octulosonate 8-phosphate + Orthophosphate <=> Phosphoenolpyruvate + D-Arabinose 5-phosphate + H2O (R03254, EC 2.5.1.55). Catalysed by 2-dehydro-3-deoxyphosphooctonate aldolase (KDO 8-P synthase): kdsA (CIT39_15790).
Step 3: 3-Deoxy-D-manno-octulosonate 8-phosphate <=> 3-Deoxy-D-manno-octulosonate. Reaction R03350. No gene is listed for this step.
Step 4: 3-Deoxy-D-manno-octulosonate <=> CMP-3-deoxy-D-manno-octulosonate. CTP + 3-Deoxy-D-manno-octulosonate <=> Diphosphate + CMP-3-deoxy-D-manno-octulosonate (R03351, EC 2.7.7.38). Catalysed by 3-deoxy-manno-octulosonate cytidylyltransferase (CMP-KDO synthetase): CIT39_26970.

[C1-unit interconversion, prokaryotes (module M00140, partly present)]
Step 1: Tetrahydrofolate <=> 5,10-Methylenetetrahydrofolate. Reaction R00945 (glyA), as in step 6 of module M00532.
Step 2: 5,10-Methylenetetrahydrofolate <=> 5,10-Methenyltetrahydrofolate. 5,10-Methylenetetrahydrofolate + NADP+ <=> 5,10-Methenyltetrahydrofolate + NADPH (R01220, EC 1.5.1.5). Catalysed by methylenetetrahydrofolate dehydrogenase (NADP+) / methenyltetrahydrofolate cyclohydrolase: folD (CIT39_31720).
Step 3: 5,10-Methenyltetrahydrofolate <=> 10-Formyltetrahydrofolate. 5,10-Methenyltetrahydrofolate + H2O <=> 10-Formyltetrahydrofolate + H+ (R01655, EC 3.5.4.9). Catalysed by methylenetetrahydrofolate dehydrogenase (NADP+) / methenyltetrahydrofolate cyclohydrolase: folD.
Step 4: 10-Formyltetrahydrofolate <=> Tetrahydrofolate. Reaction R00943. No gene is listed for this step.

[Pantothenate biosynthesis, valine/L-aspartate => pantothenate (module M00119, partly present)]
Step 1: L-Valine <=> 3-Methyl-2-oxobutanoic acid. Reaction R01214 (CIT39_02525, CIT39_33020), as in step 5 of module M00019.
Step 2: 3-Methyl-2-oxobutanoic acid <=> 2-Dehydropantoate. Reaction R01226. No gene is listed for this step.
Step 3: 2-Dehydropantoate <=> (R)-Pantoate. (R)-Pantoate + NADP+ <=> 2-Dehydropantoate + NADPH + H+ (R02472, EC 1.1.1.169). Catalysed by 2-dehydropantoate 2-reductase: CIT39_00165, CIT39_00280, CIT39_09325, panE (CIT39_14890), panE (CIT39_31525).
Step 4: New starting compound: L-Aspartate <=> beta-Alanine. Reaction R00489. No gene is listed for this step.
Step 5: (R)-Pantoate + beta-Alanine <=> Pantothenate. ATP + (R)-Pantoate + beta-Alanine <=> AMP + Diphosphate + Pantothenate (R02473, EC 6.3.2.1). Catalysed by pantoate--beta-alanine ligase: panC (CIT39_17455).

[Homoprotocatechuate degradation, homoprotocatechuate => 2-oxohept-3-enedioate (module M00533, partly present)]
Step 1: 3,4-Dihydroxyphenylacetate <=> 2-Hydroxy-5-carboxymethylmuconate semialdehyde. 3,4-Dihydroxyphenylacetate + Oxygen <=> 2-Hydroxy-5-carboxymethylmuconate semialdehyde (R03303, EC 1.13.11.15). Catalysed by 3,4-dihydroxyphenylacetate 2,3-dioxygenase: hpaD (CIT39_06880).
Step 2: 2-Hydroxy-5-carboxymethylmuconate semialdehyde <=> 5-Carboxymethyl-2-hydroxymuconate. 2-Hydroxy-5-carboxymethylmuconate semialdehyde + NAD+ + H2O <=> 5-Carboxymethyl-2-hydroxymuconate + NADH + H+ (R04418, EC 1.2.1.60). Catalysed by 5-carboxymethyl-2-hydroxymuconic-semialdehyde dehydrogenase: hpaE (CIT39_08440).
Step 3: 5-Carboxymethyl-2-hydroxymuconate <=> 5-Carboxy-2-oxohept-3-enedioate (R04379, EC 5.3.3.10). Catalysed by 5-carboxymethyl-2-hydroxymuconate isomerase: CIT39_08445.
Step 4: 5-Carboxy-2-oxohept-3-enedioate <=> 2-Hydroxyhepta-2,4-dienedioate. Reaction R04380. No gene is listed for this step.
Step 5: 2-Hydroxyhepta-2,4-dienedioate <=> 2-Oxohept-3-enedioate. Reaction R04134. No gene is listed for this step.

[Isoleucine biosynthesis, pyruvate => 2-oxobutanoate (module M00535, partly present)]
Step 1: Pyruvate <=> (R)-2-Methylmalate. Reaction R07399. No gene is listed for this step.
Step 2: (R)-2-Methylmalate <=> 2-Methylmaleate. (R)-2-Methylmalate <=> 2-Methylmaleate + H2O (R03896, EC 4.2.1.35). Catalysed by 3-isopropylmalate/(R)-2-methylmalate dehydratase large subunit: leuC; 3-isopropylmalate/(R)-2-methylmalate dehydratase small subunit: leuD.
Step 3: 2-Methylmaleate <=> D-erythro-3-Methylmalate. 2-Methylmaleate + H2O <=> D-erythro-3-Methylmalate (R03898, EC 4.2.1.35). Catalysed by 3-isopropylmalate/(R)-2-methylmalate dehydratase large subunit: leuC; 3-isopropylmalate/(R)-2-methylmalate dehydratase small subunit: leuD.
Step 4: D-erythro-3-Methylmalate <=> 2-Oxobutanoate. 2-Oxobutanoate + CO2 + NADH + H+ <=> D-erythro-3-Methylmalate + NAD+ (R00994, EC 1.1.1.85). Catalysed by 3-isopropylmalate dehydrogenase: CIT39_07335, CIT39_07580, leuB.

[Nicotinate degradation, nicotinate => fumarate (module M00622, partly present)]
Step 1: Nicotinate <=> 6-Hydroxynicotinate. Nicotinate + H2O + 2 Ferricytochrome <=> 6-Hydroxynicotinate + 2 Ferrocytochrome + 2 H+ (R09473, EC 1.17.2.1). Catalysed by nicotinate dehydrogenase subunit A: CIT39_11145, CIT39_21430; nicotinate dehydrogenase subunit B: CIT39_11140.
Step 2: 6-Hydroxynicotinate <=> 2,5-Dihydroxypyridine. Reaction R08764. No gene is listed for this step.
Step 3: 2,5-Dihydroxypyridine <=> N-Formylmaleamic acid. 2,5-Dihydroxypyridine + Oxygen <=> N-Formylmaleamic acid (R09125, EC 1.13.11.9). Catalysed by 2,5-dihydroxypyridine 5,6-dioxygenase: CIT39_21615.
Step 4: N-Formylmaleamic acid <=> Maleamate. Reaction R09126. No gene is listed for this step.
Step 5: Maleamate <=> Maleic acid. Reaction R03540. No gene is listed for this step.
Step 6: Maleic acid <=> Fumarate (R01087, EC 5.2.1.1). Catalysed by maleate isomerase: CIT39_00220, CIT39_10530.

[Thiamine salvage pathway, HMP/HET => TMP (module M00899, partly present)]
Step 1: 5-(2-Hydroxyethyl)-4-methylthiazole <=> 4-Methyl-5-(2-phosphooxyethyl)thiazole. Reaction R04448. No gene is listed for this step.
Step 2: New starting compound: 4-Amino-5-hydroxymethyl-2-methylpyrimidine <=> 4-Amino-2-methyl-5-(phosphooxymethyl)pyrimidine. ATP + 4-Amino-5-hydroxymethyl-2-methylpyrimidine <=> ADP + 4-Amino-2-methyl-5-(phosphooxymethyl)pyrimidine (R03471, EC 2.7.1.49). Catalysed by hydroxymethylpyrimidine/phosphomethylpyrimidine kinase: thiD.
Step 3: 4-Amino-2-methyl-5-(phosphooxymethyl)pyrimidine <=> 4-Amino-5-hydroxymethyl-2-methylpyrimidine diphosphate. Reaction R04509 (thiD), as in step 7 of module M00895.
Step 4: 4-Amino-5-hydroxymethyl-2-methylpyrimidine diphosphate + 4-Methyl-5-(2-phosphooxyethyl)thiazole <=> Thiamin monophosphate. 4-Amino-5-hydroxymethyl-2-methylpyrimidine diphosphate + 4-Methyl-5-(2-phosphooxyethyl)thiazole <=> Diphosphate + Thiamin monophosphate (R03223, EC 2.5.1.3). Catalysed by thiamine-phosphate pyrophosphorylase: CIT39_24125, CIT39_26460.

[Dimethylsulfoniopropionate (DMSP) degradation, demethylation pathway, DMSP => methanethiol (module M00990, partly present)]
Step 1: S,S-Dimethyl-beta-propiothetin <=> 3-(Methylthio)propanoate. Reaction R10333. No gene is listed for this step.
Step 2: 3-(Methylthio)propanoate <=> 3-(Methylthio)propanoyl-CoA. ATP + 3-(Methylthio)propanoate + CoA <=> AMP + Diphosphate + 3-(Methylthio)propanoyl-CoA (R10820, EC 6.2.1.44). Catalysed by 3-(methylthio)propionyl---CoA ligase: CIT39_06920, CIT39_11295, CIT39_14400.
Step 3: 3-(Methylthio)propanoyl-CoA <=> 3-(Methylthio)acryloyl-CoA. 3-(Methylthio)propanoyl-CoA + Acceptor <=> 3-(Methylthio)acryloyl-CoA + Reduced acceptor (R11130, EC 1.3.99.41). Catalysed by 3-(methylsulfanyl)propanoyl-CoA dehydrogenase: CIT39_00645, CIT39_07085.
Step 4: 3-(Methylthio)acryloyl-CoA <=> Methanethiol + Acetaldehyde. 3-(Methylthio)acryloyl-CoA + 2 H2O <=> Acetaldehyde + Methanethiol + CoA + CO2 (R10936, EC 4.2.1.155). Catalysed by (methylthio)acryloyl-CoA hydratase: CIT39_27190.

[UDP-MurNAc biosynthesis, anhMurNAc => UDP-MurNAc (module M00996, partly present)]
Step 1: 1,6-Anhydro-N-acetyl-beta-muramate <=> N-Acetylmuramic acid 6-phosphate. ATP + 1,6-Anhydro-N-acetyl-beta-muramate + H2O <=> ADP + N-Acetylmuramic acid 6-phosphate (R12755, EC 2.7.1.170). Catalysed by anhydro-N-acetylmuramic acid kinase: CIT39_13375.
Step 2: N-Acetylmuramic acid 6-phosphate <=> N-Acetylmuramate. Reaction R11785. No gene is listed for this step.
Step 3: N-Acetylmuramate <=> N-Acetylmuramic acid alpha-1-phosphate. N-Acetylmuramate + ATP <=> N-Acetylmuramic acid alpha-1-phosphate + ADP (R11024, EC 2.7.1.221). Catalysed by N-acetylmuramate 1-kinase: tsaE (CIT39_30700).
Step 4: N-Acetylmuramic acid alpha-1-phosphate <=> UDP-N-acetylmuramate. N-Acetylmuramic acid alpha-1-phosphate + UTP <=> UDP-N-acetylmuramate + Diphosphate (R11025, EC 2.7.7.99). Catalysed by N-acetyl-alpha-D-muramate 1-phosphate uridylyltransferase: CIT39_30710.

[C10-C20 isoprenoid biosynthesis, bacteria (module M00364, partly present)]
Step 1: Dimethylallyl diphosphate + Isopentenyl diphosphate <=> Geranyl diphosphate. Dimethylallyl diphosphate + Isopentenyl diphosphate <=> Diphosphate + Geranyl diphosphate (R01658, EC 2.5.1.1). Catalysed by farnesyl diphosphate synthase: CIT39_29845.
Step 2: Geranyl diphosphate + Isopentenyl diphosphate <=> trans,trans-Farnesyl diphosphate. Geranyl diphosphate + Isopentenyl diphosphate <=> Diphosphate + trans,trans-Farnesyl diphosphate (R02003, EC 2.5.1.10). Catalysed by farnesyl diphosphate synthase: CIT39_29845.
Step 3: trans,trans-Farnesyl diphosphate + Isopentenyl diphosphate <=> Geranylgeranyl diphosphate. Reaction R02061. No gene is listed for this step.

[GABA biosynthesis, eukaryotes, putrescine => GABA (module M00135, partly present)]
Step 1: Putrescine <=> N-Acetylputrescine. Reaction R01156. No gene is listed for this step.
Step 2: N-Acetylputrescine <=> N4-Acetylaminobutanal. N-Acetylputrescine + H2O + Oxygen <=> N4-Acetylaminobutanal + Ammonia + Hydrogen peroxide (R04025, EC 1.4.3.4). Catalysed by monoamine oxidase: CIT39_31745.
Step 3: N4-Acetylaminobutanal <=> 4-Acetamidobutanoate. N4-Acetylaminobutanal + NAD+ + H2O <=> 4-Acetamidobutanoate + NADH + H+ (R05050, EC 1.2.1.3). Catalysed by aldehyde dehydrogenase (NAD+): CIT39_01850, CIT39_07740.
Step 4: 4-Acetamidobutanoate <=> 4-Aminobutanoate. Reaction R01987. No gene is listed for this step.

[Galactose degradation, Leloir pathway, galactose => alpha-D-glucose-1P (module M00632, partly present)]
Step 1: D-Galactose <=> alpha-D-Galactose (R10619, EC 5.1.3.3). Catalysed by aldose 1-epimerase: CIT39_09615.
Step 2: alpha-D-Galactose <=> alpha-D-Galactose 1-phosphate. Reaction R01092. No gene is listed for this step.
Step 3: alpha-D-Galactose 1-phosphate + UDP-glucose <=> UDP-alpha-D-galactose + D-Glucose 1-phosphate. Reaction R00955. No gene is listed for this step.
Step 4: UDP-alpha-D-galactose <=> UDP-glucose. UDP-glucose <=> UDP-alpha-D-galactose (R00291, EC 5.1.3.2). Catalysed by UDP-glucose 4-epimerase: CIT39_09920, CIT39_18450, galE (CIT39_20925), CIT39_31505.

[Catechol ortho-cleavage, catechol => 3-oxoadipate (module M00568, partly present)]
Step 1: Catechol <=> cis,cis-Muconate. Reaction R00817. No gene is listed for this step.
Step 2: cis,cis-Muconate <=> (S)-5-Oxo-2,5-dihydrofuran-2-acetate (R06989, EC 5.5.1.1). Catalysed by muconate cycloisomerase: CIT39_28700.
Step 3: (S)-5-Oxo-2,5-dihydrofuran-2-acetate <=> 2-Oxo-2,3-dihydrofuran-5-acetate. Reaction R06990. No gene is listed for this step.
Step 4: 2-Oxo-2,3-dihydrofuran-5-acetate <=> 3-Oxoadipate. 2-Oxo-2,3-dihydrofuran-5-acetate + H2O <=> 3-Oxoadipate (R02991, EC 3.1.1.24). Catalysed by 3-oxoadipate enol-lactonase: CIT39_01275, CIT39_11415, pcaD (CIT39_19675), CIT39_21590.

[Glycogen degradation, glycogen => glucose-6P (module M00855, partly present)]
Step 1: Starch <=> D-Glucose 1-phosphate. Starch + Orthophosphate <=> Amylose + D-Glucose 1-phosphate (R02111, EC 2.4.1.1). Catalysed by glycogen phosphorylase: CIT39_00595; 4-alpha-glucanotransferase: malQ (CIT39_24650).
